Miscellaneous in Helicobacter pylori HP250AFiV
Subsystem of AGORA2 Helicobacter pylori HP250AFiV, a genome-scale metabolic model of Helicobacter pylori HP250AFiV, version 2.01. It holds 12 reactions and 28 genes.
Reactions are grouped by the subsystem they have in other AGORA2 strains.

1. Amide hydrolase (AMDH)
   Amide + H2O <-> R total + Ammonium  (cytoplasm)
   Genes: HMPREF1440_RS05040

2. cyclic 2,3-diphosphoglycerate synthase (CSDPGS)
   2,3-bisphosphonato-D-glycerate(5-) + ATP + H+ <-> ADP + Cyclic 2,3-bisphospho-D-glycerate + phosphate  (cytoplasm)
   Genes: HMPREF1440_RS09605

3. D-Glyceraldehyde 3-phosphate phosphatase (GLYALDPP)
   L-arginine + Glyceraldehyde 3-phosphate <-> H+ + L-N2-(2-Carboxyethyl)arginine + phosphate  (cytoplasm)
   Genes: HMPREF1440_RS06850 or WP_001949609.1

4. Carboxylic Acid Dissociation (H2CO3D), EC 4.2.1.1
   CO2 + H2O <-> H+ + Bicarbonate  (cytoplasm)
   Genes: HMPREF1440_RS04670 or WP_000643007.1 or HMPREF1440_RS03545
   MetaNetX MNXR2856

5. Peptidylproline Cis-Trans-Isomerase (HMR_9492), EC 5.2.1.8
   Peptidylproline-(Omega=0) <-> Peptidylproline-(Omega=180)  (cytoplasm)
   Genes: WP_025448421.1
   Rhea 16240; KEGG R04273

6. S-Adenosyl-L-Methionine:tRNA Guanine N7-Methyltransferase; (HMR_9520), EC 2.1.1.33
   tRNA-Containing-N7-Methylguanine + S-Adenosyl-L-homocysteine + H+ <-> tRNA-Guanine + S-Adenosyl-L-methionine  (cytoplasm)
   Genes: WP_001950304.1 or WP_001949482.1 or WP_001950241.1 or WP_001950279.1 or WP_001950243.1 or WP_001950291.1 or WP_001949899.1 or WP_001949468.1 or WP_001950204.1 or WP_001949902.1 or WP_001949414.1 or WP_001950289.1
   Rhea 42711; KEGG R00600

7. Aminoacyl-tRNA Aminoacylhydrolase (HMR_9522), EC 3.1.1.29
   N-Substituted-Aminoacyl-tRNA + H2O -> N-Substituted-Amino-Acid + tRNA  (cytoplasm)
   Genes: HMPREF1440_RS04730
   Rhea 54451; KEGG R04238

8. alcohol:NAD+ oxidoreductase (OHNADOR)
   2-Hydroxymethylnaphthalene + NAD+ <-> 2-Naphthaldehyde + H+ + NADH  (cytoplasm)
   Genes: HMPREF1440_RS02605 or HMPREF1440_RS07605 or WP_025448456.1

9. alcohol:NAD+ oxidoreductase (OHOR)
   1-Hydroxymethylnaphthalene + NAD+ <-> 1-Naphthaldehyde + H+ + NADH  (cytoplasm)
   Genes: WP_025448456.1 or HMPREF1440_RS07605 or HMPREF1440_RS02605

10. primary_alcohol:NAD+ oxidoreductase (POHNADOR)
   Primary alcohol + NAD+ <-> Aldehyde + H+ + NADH  (cytoplasm)
   Genes: WP_025448456.1 or HMPREF1440_RS07605 or HMPREF1440_RS02605

11. Peroxidase (Multiple Substrates) (PRDX), EC 1.11.1.21, 1.11.1.6, 1.11.1.7
   Hydrogen peroxide + methanol -> formaldehyde + 2 H2O  (cytoplasm)
   Genes: WP_001949800.1 or HMPREF1440_RS05625 or HMPREF1440_RS07825 or WP_000961634.1
   Rhea 30694; KEGG R00602; MetaNetX MNXR103159

12. Secondary_alcohol:NAD+ oxidoreductase (SOHOR)
   Secondary alcohol + NAD+ <-> H+ + Ketone + NADH  (cytoplasm)
   Genes: HMPREF1440_RS02605 or HMPREF1440_RS07605 or WP_025448456.1